Biosynthesis of vancomycin group antibiotics in Gloeobacter violaceus (strain PCC 7421)
Subsystem of Path2Models BMID000000141633, a genome-scale metabolic model of Gloeobacter violaceus (strain PCC 7421). It holds 1 reaction and 8 genes.
The model assigns no subsystems; reactions are grouped by the KEGG pathway of their KEGG reaction, so a group may be only a fragment of its pathway. Arrows are two-way because the pipeline did not curate directions.

- H2O + dTDP-4-dehydro-6-deoxy-alpha-D-glucose <=> dTDP-alpha-D-glucose in the intracellular. dTDPglucose 4,6-hydro-lyase (EC 4.2.1.46), encoded by gvip048 or gvip303 or gvip448 or gvip510 or MetaCyc_GH9A_471_MONOMER or MetaCyc_GH9A_2205_MONOMER or MetaCyc_GH9A_3277_MONOMER or MetaCyc_GH9A_3823_MONOMER. KEGG R06513.